Galactose metabolism in an organism or community that the file does not name
Subsystem of GCF_015550705.1 (pascalaldo/bigg_models_data), a genome-scale metabolic model of an organism or community that the file does not name. It holds 5 reactions and 5 genes.
The model file names no subsystems; reactions are grouped by the subsystem or pathway that their identifiers have in BiGG, VMH, KEGG or MetaCyc, so a group may be only a fragment of its pathway.

1. Galactose-6-phosphate isomerase (GAL6PI)
   D-Galactose 6-phosphate <=> D-Tagatose 6-phosphate  (cytosol)
   Genes: CLOINNGCF_015550705_05530
   MetaNetX MNXR99928

2. CT6PT
   CTP + D-Tagatose 6-phosphate => CDP + H+ + D-Tagatose 1,6-biphosphate  (cytosol)
   Genes: CLOINNGCF_015550705_02105

3. IT6PT
   ITP + D-Tagatose 6-phosphate => H+ + IDP + D-Tagatose 1,6-biphosphate  (cytosol)
   Genes: CLOINNGCF_015550705_07195

4. UT6PT
   D-Tagatose 6-phosphate + UTP => H+ + D-Tagatose 1,6-biphosphate + UDP  (cytosol)
   Genes: CLOINNGCF_015550705_02105

5. Aldose 1-epimerase (galactose) (GALM2), EC 5.1.3.3
   Beta D-Galactose => D-Galactose  (cytosol)
   Genes: CLOINNGCF_015550705_04225 or CLOINNGCF_015550705_07990
   Rhea 28675, 28676; MetaNetX MNXR99987